One subsystem of AUG25_reduced_model_CF_ZeLa_P4_Bio148 (LewisLabUCSD/iCHO3K), a genome-scale metabolic model of an organism or community that the file does not name: 21 reactions and 27 genes.

reaction | equation | compartment | EC | gene rule | PMID
3-sulfino-alanine transaminase (irreversible), mitochondrial | 2-oxoglutarate + 3-sulfino-l-alanine => l-glutamate(1-) + 3-sulfinopyruvate | mitochondrion | 2.6.1.1 | Got2 | -
3-sulfinopyruvate hydrolase (spotaneous reaction), mitochondrial | h2o + 3-sulfinopyruvate => pyruvate + H+ + sulfite | mitochondrion | 3.13.1 | - | -
3-Mercaptopyruvate:Cyanide Sulfurtransferase | sulfite + 3-mercaptopyruvate => pyruvate + thiosulfate | mitochondrion | - | Mpst or Tst | -
cysteine transaminase (mitochondrial) | 2-oxoglutarate + l-cysteine <=> l-glutamate(1-) + 3-mercaptopyruvate | mitochondrion | 2.6.1.1, 2.6.1.3 | Got2 | -
DNA (cytosine-5-)-methyltransferase, nucleus | s-adenosyl-l-methionine + DNA => s-adenosyl-l-homocysteine + dna 5-methylcytosine + H+ | nucleus | 2.1.1.37 | Dnmt1 or Trdmt1 or LOC100751727 or Dnmt3a | -
GAUGE-R07364 | o2 + 1,2-dihydroxy-5-(methylthio)pent-1-en-3-one <=> formate + 4-methylthio-2-oxobutanoate | cytosol | - | LOC100754671 or Adi1 | -
tyrosine aminotransferase | l-glutamate(1-) + 4-methylthio-2-oxobutanoate <=> H+ + 2-oxoglutarate + l-methionine | cytosol | - | Tat | -
3-sulfino-alanine transaminase (irreversible) | 2-oxoglutarate + 3-sulfino-l-alanine => l-glutamate(1-) + 3-sulfinopyruvate | cytosol | 2.6.1.1 | Got1 | -
3-sulfinopyruvate hydrolase (spotaneous reaction) | h2o + 3-sulfinopyruvate => H+ + pyruvate + sulfite | cytosol | 3.13.1 | - | -
cysteine transaminase | 2-oxoglutarate + l-cysteine <=> l-glutamate(1-) + mercaptopyruvate | cytosol | 2.6.1.1, 2.6.1.3 | Got1 | -
L-Cysteate:2-oxoglutarate aminotransferase | 2-oxoglutarate + l-cysteate <=> l-glutamate(1-) + 3-sulfopyruvate | cytosol | 2.6.1.1 | Got1 | -
L-sulfolactate dehydrogenase (NAD+) | NAD+ + (s)-3-sulfonatolactate(2-) <=> H+ + NADH + 3-sulfopyruvate | cytosol | 1.1.1.310 | Mdh1 or Mdh1b | -
methionine adenosyltransferase | atp c10h12n5o13p3 + h2o + l-methionine => diphosphate + s-adenosyl-l-methionine + phosphate | cytosol | 2.5.1.6 | Mat1a or (Mat2b and Mat2a) | -
S-Adenosyl-L-Methionine:DNA (Cytosine-5-)-Methyltransferase | s-adenosyl-l-methionine + DNA => H+ + s-adenosyl-l-homocysteine + dna 5-methylcytosine | cytosol | - | LOC100751727 or Dnmt3a or Dnmt1 or Dnmt3l | -
adenosylhomocysteinase | h2o + s-adenosyl-l-homocysteine <=> l-homocysteine + adenosine | cytosol | - | Ahcy or Ahcyl1 or Ahcyl2 | -
cystathionine beta-synthase | l-homocysteine + l-serine => h2o + l-cystathionine | cytosol | 4.2.1.22 | Cbs | -
cystathionine g-lyase | h2o + l-cystathionine => ammonium + 2-oxobutanoate + l-cysteine | cytosol | 4.4.1.1 | Cth | -
NADPH:CoA-glutathione oxidoreductase EC:1.8.1.9 | NADP+ + 2 l-cysteine <=> H+ + NADPH + l-cystine | cytosol | 1.8.1.10 | Txnrd1 or Txnrd2 | -
methionine synthase | l-homocysteine + 5-methyltetrahydrofolate => H+ + l-methionine + 5,6,7,8-tetrahydrofolate | cytosol | 2.1.1.13 | Mtr | -
L-sulfolactate transport (cytosol to extracellular) | (s)-3-sulfonatolactate(2-) [cytosol] => (s)-3-sulfonatolactate(2-) [extracellular space] | several | - | - | -
Putrescine:oxygen oxidoreductase (deaminating) | putrescine + o2 + h2o => hydrogen peroxide + ammonium + 4-aminobutanal | extracellular space | 1.4.3.10, 1.4.3.22, 1.4.3.6 | LOC100771382 or LOC100763954 | -

Genes: Got1, Got2, Ahcy, Ahcyl1, Ahcyl2, Cth, Cbs, Dnmt1, Trdmt1, LOC100751727, Dnmt3a, LOC100754671, Adi1, Dnmt3l, Mpst, Tst, Mat1a, Mat2b, Mat2a, Mtr, Txnrd1, Txnrd2, Mdh1, Mdh1b, Tat, LOC100771382, LOC100763954

Subsystem: METHIONINE AND CYSTEINE METABOLISM